# Starch and sucrose metabolism - Candidatus Moranella endobia PCVAL
KEGG pathway meo00500
Organism: Candidatus Moranella endobia PCVAL (Prokaryotes > Bacteria > Enterobacteria > Moranella)
Derived from the reference map by orthology, which does not show that the pathway is active here.
Only part of this genome's gene assignments is listed here.
Class: Metabolism > Carbohydrate metabolism

[Reactions]
* D-Glucose 6-phosphate <=> D-Fructose 6-phosphate (R00771, EC 5.3.1.9). Catalysed by glucose-6-phosphate isomerase: pgi (MPC_427).
